KBase model GCF_001007935.1: Oxidative Phosphorylation
Organism: Nitrosomonas communis
10 reactions and 14 genes.
The model file names no subsystems; reactions are grouped by the subsystem or pathway that their identifiers have in BiGG, VMH, KEGG or MetaCyc, so a group may be only a fragment of its pathway.

reaction | equation | compartment | EC | gene rule | PMID
succinate dehyrdogenase | FADH2 + Ubiquinone-8 → FAD + H+ + Ubiquinol-8 | cytosol | - | (AAW31_RS02760 and AAW31_RS16420) or AAW31_RS02770 or AAW31_RS02765 | -
quinone reductase | NADH + H+ + 2-Demethylmenaquinone 8 → NAD + 2-Demethylmenaquinol 8 | cytosol | 1.6.5.2, 1.6.5.3 | AAW31_RS16140 | -
NAD(P) transhydrogenase | NADH [cytosol] + NADP [cytosol] + 2 H+ [extracellular space] ⇌ NAD [cytosol] + NADPH [cytosol] + 2 H+ [cytosol] | several | 1.6.1.1 | AAW31_RS00955 and AAW31_RS00950 and AAW31_RS00960 | -
lactate oxidation | L-Lactate + Ubiquinone-8 → Pyruvate + Ubiquinol-8 | cytosol | 1.1.2.3 | AAW31_RS06870 | -
Trimethylamine N-oxide reductase (demethylmenaquinol 8) | H+ [cytosol] + (CH3)3NO [cytosol] + 2-Demethylmenaquinol 8 [extracellular space] ⇌ H2O [cytosol] + (CH3)3N [cytosol] + 2-Demethylmenaquinone 8 [extracellular space] | several | - | AAW31_RS01270 and AAW31_RS16275 | -
Trimethylamine N-oxide reductase (menaquinol 8) | H+ [cytosol] + (CH3)3NO [cytosol] + Menaquinol 8 [extracellular space] ⇌ H2O [cytosol] + (CH3)3N [cytosol] + Menaquinone 8 [extracellular space] | several | - | AAW31_RS01270 and AAW31_RS16275 | -
NADH dehydrogenase (menaquinone-8 & 0 protons) | NADH + H+ + Menaquinone 8 → NAD + Menaquinol 8 | cytosol | 1.6.5.3 | AAW31_RS16140 | -
cytochrome oxidase bd (menaquinol-8: 2 protons) | 0.5 O2 [cytosol] + 2 H+ [cytosol] + Menaquinol 8 [cytosol] → H2O [cytosol] + 2 H+ [extracellular space] + Menaquinone 8 [cytosol] | several | - | AAW31_RS05455 or AAW31_RS05460 or AAW31_RS02770 | -
glycerol-3-phosphate dehydrogenase (menaquinone-8) | Glycerol-3-phosphate + Menaquinone 8 → Glycerone-phosphate + Menaquinol 8 | cytosol | 1.1.99.5 | AAW31_RS17460 | -
L-Lactate dehydrogenase (menaquinone) | L-Lactate + Menaquinone 8 → Pyruvate + Menaquinol 8 | cytosol | 1.1.2.3 | AAW31_RS06870 | -